# DNA replication - Zymomonas mobilis subsp. mobilis ZM4
KEGG pathway zmo03030
Organism: Zymomonas mobilis subsp. mobilis ZM4 (Prokaryotes > Bacteria > Alphaproteobacteria > Zymomonas)
Genes are placed on KEGG's reference pathway by orthology. The organism may not use every step.
Class: Genetic Information Processing > Replication and repair

Genes
* ZMO0039: DNA polymerase III, epsilon subunit [K02342; EC 2.7.7.7]
* ZMO1538: DNA polymerase III, alpha subunit [K02337; EC 2.7.7.7]
* ZMO0861: DNA polymerase III, subunits gamma and tau [K02343; EC 2.7.7.7]
* ZMO1091: DNA polymerase III, delta prime subunit [K02341; EC 2.7.7.7]
* ZMO1433: DNA polymerase III, delta subunit [K02340; EC 2.7.7.7]
* ZMO1308: DNA polymerase III chi subunit HolC [K02339; EC 2.7.7.7]
* ZMO0980: DNA polymerase III, beta subunit [K02338; EC 2.7.7.7]
* ZMO0865: replicative DNA helicase [K02314; EC 5.6.2.3]
* ZMO1622: DNA primase [K02316; EC 2.7.7.101]
* ZMO1542: single-strand binding protein [K03111]
* ZMO1601: ribonuclease H [K03469; EC 3.1.26.4]
* ZMO1004: Ribonuclease H [K03470; EC 3.1.26.4]
* ZMO0227: DNA polymerase I [K02335; EC 2.7.7.7]
* ZMO0364: DNA ligase, NAD-dependent [K01972; EC 6.5.1.2]
